Pathway: Metabolic pathways - Polaribacter sejongensis (part 3 of 7)
KEGG pathway pun01100
Organism: Polaribacter sejongensis (Prokaryotes > Bacteria > Bacteroidota > Polaribacter)
Genes are placed on KEGG's reference pathway by orthology. The organism may not use every step.

[UDP-GalNAcA biosynthesis, UDP-GlcNAc => UDP-GalNAcA (module M01036, complete in this genome)]
Step 4: UDP-N-acetyl-D-galactosamine <=> UDP-N-acetyl-D-galactosaminuronic acid. UDP-N-acetyl-D-galactosamine + 2 NAD+ + H2O <=> UDP-N-acetyl-D-galactosaminuronic acid + 2 NADH + 2 H+ (R06894, EC 1.1.1.-). Catalysed by UDP-N-acetyl-D-glucosamine/UDP-N-acetyl-D-galactosamine dehydrogenase: NQP51_08285.

[Zeaxanthin biosynthesis, lycopene => beta-carotene => zeaxanthin (module M01045, complete in this genome)]
Step 1: Lycopene <=> gamma-Carotene (R05341, EC 5.5.1.19). Catalysed by lycopene beta-cyclase: NQP51_04445.
Step 2: gamma-Carotene <=> beta-Carotene (R03824, EC 5.5.1.19). Catalysed by lycopene beta-cyclase: NQP51_04445.
Step 3: beta-Carotene => beta-Cryptoxanthin. beta-Carotene + 2 Reduced ferredoxin + H+ + Oxygen <=> beta-Cryptoxanthin + 2 Oxidized ferredoxin + H2O (R07558, EC 1.14.15.24). Catalysed by beta-carotene 3-hydroxylase: NQP51_04450.
Step 4: beta-Cryptoxanthin => Zeaxanthin. beta-Cryptoxanthin + 2 Reduced ferredoxin + H+ + Oxygen <=> Zeaxanthin + 2 Oxidized ferredoxin + H2O (R07559, EC 1.14.15.24). Catalysed by beta-carotene 3-hydroxylase: NQP51_04450.

[C10-C20 isoprenoid biosynthesis, bacteria (module M00364, complete in this genome)]
Step 1: Dimethylallyl diphosphate + Isopentenyl diphosphate <=> Geranyl diphosphate. Dimethylallyl diphosphate + Isopentenyl diphosphate <=> Diphosphate + Geranyl diphosphate (R01658, EC 2.5.1.1). Catalysed by geranylgeranyl diphosphate synthase, type II: NQP51_14955.
Step 2: Geranyl diphosphate + Isopentenyl diphosphate <=> trans,trans-Farnesyl diphosphate. Geranyl diphosphate + Isopentenyl diphosphate <=> Diphosphate + trans,trans-Farnesyl diphosphate (R02003, EC 2.5.1.10). Catalysed by geranylgeranyl diphosphate synthase, type II: NQP51_14955.
Step 3: trans,trans-Farnesyl diphosphate + Isopentenyl diphosphate <=> Geranylgeranyl diphosphate. trans,trans-Farnesyl diphosphate + Isopentenyl diphosphate <=> Diphosphate + Geranylgeranyl diphosphate (R02061, EC 2.5.1.29). Catalysed by geranylgeranyl diphosphate synthase, type II: NQP51_14955.

[Proline biosynthesis, glutamate => proline (module M00015, complete in this genome)]
Step 1: L-Glutamate <=> L-Glutamyl 5-phosphate. ATP + L-Glutamate <=> ADP + L-Glutamyl 5-phosphate (R00239, EC 2.7.2.11). Catalysed by glutamate 5-kinase: proB (NQP51_04390), proB (NQP51_09355).
Step 2: L-Glutamyl 5-phosphate <=> L-Glutamate 5-semialdehyde. L-Glutamate 5-semialdehyde + Orthophosphate + NADP+ <=> L-Glutamyl 5-phosphate + NADPH + H+ (R03313, EC 1.2.1.41). Catalysed by glutamate-5-semialdehyde dehydrogenase: NQP51_04385, NQP51_09360.
Step 3: L-Glutamate 5-semialdehyde <=> (S)-1-Pyrroline-5-carboxylate. L-Glutamate 5-semialdehyde <=> (S)-1-Pyrroline-5-carboxylate + H2O (R03314). Non-enzymatic.
Step 4: (S)-1-Pyrroline-5-carboxylate <=> L-Proline. Reaction R01251 (proC), as in step 3 of module M00972.

[Galactose degradation, Leloir pathway, galactose => alpha-D-glucose-1P (module M00632, complete in this genome)]
Step 1: D-Galactose <=> alpha-D-Galactose. Reaction R10619. No gene is listed for this step.
Step 2: alpha-D-Galactose <=> alpha-D-Galactose 1-phosphate. ATP + alpha-D-Galactose <=> ADP + alpha-D-Galactose 1-phosphate (R01092, EC 2.7.1.6). Catalysed by galactokinase: galK (NQP51_09585).
Step 3: alpha-D-Galactose 1-phosphate + UDP-glucose <=> UDP-alpha-D-galactose + D-Glucose 1-phosphate. UDP-glucose + alpha-D-Galactose 1-phosphate <=> D-Glucose 1-phosphate + UDP-alpha-D-galactose (R00955, EC 2.7.7.12). Catalysed by UDPglucose--hexose-1-phosphate uridylyltransferase: NQP51_09590.
Step 4: UDP-alpha-D-galactose <=> UDP-glucose. UDP-glucose <=> UDP-alpha-D-galactose (R00291, EC 5.1.3.2). Catalysed by UDP-glucose 4-epimerase: galE (NQP51_15785).

[Phosphatidylethanolamine (PE) biosynthesis, PA => PS => PE (module M00093, complete in this genome)]
Step 1: Phosphatidate <=> CDP-diacylglycerol. CTP + Phosphatidate <=> Diphosphate + CDP-diacylglycerol (R01799, EC 2.7.7.41). Catalysed by phosphatidate cytidylyltransferase: NQP51_07425.
Step 2: CDP-diacylglycerol <=> Phosphatidylserine. CDP-diacylglycerol + L-Serine <=> CMP + Phosphatidylserine (R01800, EC 2.7.8.8). Catalysed by CDP-diacylglycerol---serine O-phosphatidyltransferase: NQP51_04835.
Step 3: Phosphatidylserine <=> Phosphatidylethanolamine. Phosphatidylserine <=> Phosphatidylethanolamine + CO2 (R02055, EC 4.1.1.65). Catalysed by phosphatidylserine decarboxylase: NQP51_07420.

[Glycogen biosynthesis, glucose-1P => glycogen/starch (module M00854, complete in this genome)]
Step 1: D-Glucose 1-phosphate <=> UDP-glucose. Reaction R00289. No gene is listed for this step.
Step 2: UDP-glucose <=> Amylose. Reaction R00292. No gene is listed for this step.
Step 3: From the substrate of step 1: D-Glucose 1-phosphate <=> ADP-glucose. ATP + D-Glucose 1-phosphate <=> Diphosphate + ADP-glucose (R00948, EC 2.7.7.27). Catalysed by glucose-1-phosphate adenylyltransferase: NQP51_09020.
Step 4: ADP-glucose <=> Amylose. ADP-glucose + Amylose <=> ADP + Amylose (R02421, EC 2.4.1.21). Catalysed by starch synthase: NQP51_10730.
Step 5: Amylose <=> Starch (R02110, EC 2.4.1.18). Catalysed by 1,4-alpha-glucan branching enzyme: glgB (NQP51_09030).

[Cysteine biosynthesis, serine => cysteine (module M00021, complete in this genome)]
Step 1: L-Serine <=> O-Acetyl-L-serine. L-Serine + Acetyl-CoA <=> O-Acetyl-L-serine + CoA (R00586, EC 2.3.1.30). Catalysed by serine O-acetyltransferase: NQP51_03270, NQP51_08780.
Step 2: O-Acetyl-L-serine + Hydrogen sulfide <=> L-Cysteine. O-Acetyl-L-serine + Hydrogen sulfide <=> L-Cysteine + Acetate (R00897, EC 2.5.1.47). Catalysed by cysteine synthase: cysK (NQP51_05760).

[Phosphate acetyltransferase-acetate kinase pathway, acetyl-CoA => acetate (module M00579, complete in this genome)]
Step 1: Acetyl-CoA <=> Acetyl phosphate. Acetyl-CoA + Orthophosphate <=> CoA + Acetyl phosphate (R00230, EC 2.3.1.8). Catalysed by phosphate acetyltransferase: pta (NQP51_00175).
Step 2: Acetyl phosphate <=> Acetate. ATP + Acetate <=> ADP + Acetyl phosphate (R00315, EC 2.7.2.1). Catalysed by acetate kinase: NQP51_00170.

[GDP-L-Fuc biosynthesis, GDP-Man => GDP-L-Fuc (module M01016, complete in this genome)]
Step 1: GDP-mannose <=> GDP-4-dehydro-6-deoxy-D-mannose. GDP-mannose <=> GDP-4-dehydro-6-deoxy-D-mannose + H2O (R00888, EC 4.2.1.47). Catalysed by GDPmannose 4,6-dehydratase: gmd (NQP51_08250).
Step 2: GDP-4-dehydro-6-deoxy-D-mannose <=> GDP-L-fucose. GDP-L-fucose + NADP+ <=> GDP-4-dehydro-6-deoxy-D-mannose + NADPH + H+ (R05692, EC 1.1.1.271). Catalysed by GDP-L-fucose synthase: NQP51_08260.

[Tetrahydrofolate biosynthesis, GTP => THF (module M00126, partly present)]
Step 1: GTP <=> Formamidopyrimidine nucleoside triphosphate. GTP + H2O <=> Formamidopyrimidine nucleoside triphosphate (R00428, EC 3.5.4.16). Catalysed by GTP cyclohydrolase IA: folE (NQP51_02110), folE (NQP51_04550).
Step 2: Formamidopyrimidine nucleoside triphosphate <=> 2,5-Diaminopyrimidine nucleoside triphosphate. Formamidopyrimidine nucleoside triphosphate + H2O <=> 2,5-Diaminopyrimidine nucleoside triphosphate + Formate (R05046, EC 3.5.4.16). Catalysed by GTP cyclohydrolase IA: folE.
Step 3: 2,5-Diaminopyrimidine nucleoside triphosphate <=> 2,5-Diamino-6-(5'-triphosphoryl-3',4'-trihydroxy-2'-oxopentyl)-amino-4-oxopyrimidine (R05048, EC 3.5.4.16). Catalysed by GTP cyclohydrolase IA: folE.
Step 4: 2,5-Diamino-6-(5'-triphosphoryl-3',4'-trihydroxy-2'-oxopentyl)-amino-4-oxopyrimidine <=> 7,8-Dihydroneopterin 3'-triphosphate. 7,8-Dihydroneopterin 3'-triphosphate + H2O <=> 2,5-Diamino-6-(5'-triphosphoryl-3',4'-trihydroxy-2'-oxopentyl)-amino-4-oxopyrimidine (R04639, EC 3.5.4.16). Catalysed by GTP cyclohydrolase IA: folE.
Step 5: 7,8-Dihydroneopterin 3'-triphosphate <=> Dihydroneopterin phosphate. Reaction R04638. No gene is listed for this step.
Step 6: Dihydroneopterin phosphate <=> 7,8-Dihydroneopterin. Reaction R04621. No gene is listed for this step.
* Alternative to steps 5-6: 7,8-Dihydroneopterin 3'-triphosphate <=> 7,8-Dihydroneopterin. 7,8-Dihydroneopterin 3'-triphosphate + 3 H2O <=> 7,8-Dihydroneopterin + 3 Orthophosphate (R04620, EC 3.1.3.1). Catalysed by alkaline phosphatase: NQP51_09600, NQP51_14130.
Step 7: 7,8-Dihydroneopterin <=> 6-(Hydroxymethyl)-7,8-dihydropterin. 7,8-Dihydroneopterin <=> Glycolaldehyde + 6-(Hydroxymethyl)-7,8-dihydropterin (R03504, EC 4.1.2.25). Catalysed by 7,8-dihydroneopterin aldolase/epimerase/oxygenase: folB (NQP51_12550).
Step 8: 6-(Hydroxymethyl)-7,8-dihydropterin <=> 6-Hydroxymethyl-7,8-dihydropterin diphosphate. Reaction R03503. No gene is listed for this step.
Step 9: From the product of step 7: 6-(Hydroxymethyl)-7,8-dihydropterin <=> Dihydropteroate. 6-(Hydroxymethyl)-7,8-dihydropterin + 4-Aminobenzoate <=> Dihydropteroate + H2O (R03066, EC 2.5.1.15). Catalysed by dihydropteroate synthase: folP (NQP51_15120).
Step 10: From the product of step 8: 6-Hydroxymethyl-7,8-dihydropterin diphosphate <=> Dihydropteroate. 6-Hydroxymethyl-7,8-dihydropterin diphosphate + 4-Aminobenzoate <=> Diphosphate + Dihydropteroate (R03067, EC 2.5.1.15). Catalysed by dihydropteroate synthase: folP.
Step 11: Dihydropteroate <=> Dihydrofolate. ATP + Dihydropteroate + L-Glutamate <=> ADP + Orthophosphate + Dihydrofolate (R02237, EC 6.3.2.12, 6.3.2.17). Catalysed by dihydrofolate synthase / folylpolyglutamate synthase: NQP51_08305.
Step 12: Dihydrofolate <=> Tetrahydrofolate. Tetrahydrofolate + NAD+ <=> Dihydrofolate + NADH + H+ (R00936, EC 1.5.1.3). Catalysed by dihydrofolate reductase: NQP51_14855. Alternatively: Tetrahydrofolate + NADP+ <=> Dihydrofolate + NADPH + H+ (R00939, EC 1.5.1.3). Catalysed by dihydrofolate reductase: NQP51_14855.

[KDO2-lipid A biosynthesis, Raetz pathway, LpxL-LpxM type (module M00060, partly present)]
Step 1: UDP-N-acetyl-alpha-D-glucosamine <=> UDP-3-O-(3-hydroxytetradecanoyl)-N-acetylglucosamine. (3R)-3-Hydroxytetradecanoyl-[acyl-carrier protein] + UDP-N-acetyl-alpha-D-glucosamine <=> Acyl-carrier protein + UDP-3-O-(3-hydroxytetradecanoyl)-N-acetylglucosamine (R04567, EC 2.3.1.129). Catalysed by UDP-N-acetylglucosamine acyltransferase: lpxA (NQP51_01765).
Step 2: UDP-3-O-(3-hydroxytetradecanoyl)-N-acetylglucosamine <=> UDP-3-O-(3-hydroxytetradecanoyl)-D-glucosamine. UDP-3-O-(3-hydroxytetradecanoyl)-N-acetylglucosamine + H2O <=> UDP-3-O-(3-hydroxytetradecanoyl)-D-glucosamine + Acetate (R04587, EC 3.5.1.108). Catalysed by UDP-3-O-[3-hydroxymyristoyl] N-acetylglucosamine deacetylase / 3-hydroxyacyl-[acyl-carrier-protein] dehydratase: NQP51_01760.
Step 3: UDP-3-O-(3-hydroxytetradecanoyl)-D-glucosamine <=> UDP-2,3-bis(3-hydroxytetradecanoyl)glucosamine. UDP-3-O-(3-hydroxytetradecanoyl)-D-glucosamine + (3R)-3-Hydroxytetradecanoyl-[acyl-carrier protein] <=> UDP-2,3-bis(3-hydroxytetradecanoyl)glucosamine + Acyl-carrier protein (R04550, EC 2.3.1.191). Catalysed by UDP-3-O-[3-hydroxymyristoyl] glucosamine N-acyltransferase: lpxD (NQP51_01755), NQP51_01775, lpxD (NQP51_17875).
Step 4: UDP-2,3-bis(3-hydroxytetradecanoyl)glucosamine <=> Lipid X. UDP-2,3-bis(3-hydroxytetradecanoyl)glucosamine + H2O <=> UMP + Lipid X (R04549, EC 3.6.1.54). Catalysed by UDP-2,3-diacylglucosamine hydrolase: NQP51_11150.
Step 5: UDP-2,3-bis(3-hydroxytetradecanoyl)glucosamine + Lipid X <=> Lipid A disaccharide. UDP-2,3-bis(3-hydroxytetradecanoyl)glucosamine + Lipid X <=> UDP + Lipid A disaccharide (R04606, EC 2.4.1.182). Catalysed by lipid-A-disaccharide synthase: lpxB (NQP51_09545).
Step 6: Lipid A disaccharide <=> 2,3,2'3'-Tetrakis(3-hydroxytetradecanoyl)-D-glucosaminyl-1,6-beta-D-glucosamine 1,4'-bisphosphate. ATP + Lipid A disaccharide <=> ADP + 2,3,2'3'-Tetrakis(3-hydroxytetradecanoyl)-D-glucosaminyl-1,6-beta-D-glucosamine 1,4'-bisphosphate (R04657, EC 2.7.1.130). Catalysed by tetraacyldisaccharide 4'-kinase: lpxK (NQP51_00150).
Step 7: 2,3,2'3'-Tetrakis(3-hydroxytetradecanoyl)-D-glucosaminyl-1,6-beta-D-glucosamine 1,4'-bisphosphate <=> 3-Deoxy-D-manno-octulosonyl-lipid IV(A). 2,3,2'3'-Tetrakis(3-hydroxytetradecanoyl)-D-glucosaminyl-1,6-beta-D-glucosamine 1,4'-bisphosphate + CMP-3-deoxy-D-manno-octulosonate <=> 3-Deoxy-D-manno-octulosonyl-lipid IV(A) + CMP (R04658, EC 2.4.99.12). Catalysed by 3-deoxy-D-manno-octulosonic-acid transferase: NQP51_13565.
Step 8: 3-Deoxy-D-manno-octulosonyl-lipid IV(A) <=> KDO2-lipid IVA. 3-Deoxy-D-manno-octulosonyl-lipid IV(A) + CMP-3-deoxy-D-manno-octulosonate <=> KDO2-lipid IVA + CMP (R05074, EC 2.4.99.13). Catalysed by 3-deoxy-D-manno-octulosonic-acid transferase: NQP51_13565.
Step 9: KDO2-lipid IVA <=> Lauroyl-KDO2-lipid IV(A). Dodecanoyl-[acyl-carrier protein] + KDO2-lipid IVA <=> Lauroyl-KDO2-lipid IV(A) + Acyl-carrier protein (R05146, EC 2.3.1.241). Catalysed by Kdo2-lipid IVA lauroyltransferase/acyltransferase: NQP51_06280, NQP51_06285.
Step 10: Lauroyl-KDO2-lipid IV(A) <=> KDO2-lipid A. Reaction R05075. No gene is listed for this step.

[Pentose phosphate pathway (Pentose phosphate cycle) (module M00004, partly present)]
Step 1: beta-D-Glucose 6-phosphate <=> D-Glucono-1,5-lactone 6-phosphate. Reaction R02736 or R10907. No gene is listed for this step.
Step 2: D-Glucono-1,5-lactone 6-phosphate <=> 6-Phospho-D-gluconate. Reaction R02035. No gene is listed for this step.
Step 3: 6-Phospho-D-gluconate <=> D-Ribulose 5-phosphate. 6-Phospho-D-gluconate + NADP+ <=> D-Ribulose 5-phosphate + CO2 + NADPH + H+ (R01528, EC 1.1.1.44). Catalysed by 6-phosphogluconate dehydrogenase: gndA (NQP51_08860). Alternatively: 6-Phospho-D-gluconate + NAD+ <=> D-Ribulose 5-phosphate + CO2 + NADH + H+ (R10221, EC 1.1.1.343). Catalysed by 6-phosphogluconate dehydrogenase: gndA.
Step 4: D-Ribulose 5-phosphate <=> D-Xylulose 5-phosphate. Reaction R01529 (rpe), as in step 4 of module M00007.
Step 5: From the product of step 3: D-Ribulose 5-phosphate <=> D-Ribose 5-phosphate. Reaction R01056 (rpiB), as in step 5 of module M00007.
Step 6: D-Ribose 5-phosphate + D-Xylulose 5-phosphate <=> Sedoheptulose 7-phosphate + D-Glyceraldehyde 3-phosphate. Reaction R01641 (NQP51_01980, NQP51_05180, NQP51_14060), as in step 3 of module M00007.
Step 7: Sedoheptulose 7-phosphate + D-Glyceraldehyde 3-phosphate <=> D-Erythrose 4-phosphate + D-Fructose 6-phosphate. Reaction R08575 (fsa), as in step 2 of module M00007.
Step 8: D-Erythrose 4-phosphate + D-Xylulose 5-phosphate <=> D-Fructose 6-phosphate + D-Glyceraldehyde 3-phosphate. Reaction R01067 (NQP51_01980, NQP51_05180, NQP51_14060), as in step 1 of module M00007.
Step 9: D-Fructose 6-phosphate <=> alpha-D-Glucose 6-phosphate. Reaction R13199 (pgi), as in step 2 of module M00001.
Step 10: alpha-D-Glucose 6-phosphate <=> beta-D-Glucose 6-phosphate (R02739, EC 5.3.1.9). Catalysed by glucose-6-phosphate isomerase: pgi.

[Lysine biosynthesis, succinyl-DAP pathway, aspartate => lysine (module M00016, partly present)]
Step 1: L-Aspartate <=> 4-Phospho-L-aspartate. Reaction R00480 (NQP51_09380, thrA), as in step 1 of module M00527.
Step 2: 4-Phospho-L-aspartate <=> L-Aspartate 4-semialdehyde. Reaction R02291 (NQP51_12890), as in step 2 of module M00527.
Step 3: L-Aspartate 4-semialdehyde <=> (2S,4S)-4-Hydroxy-2,3,4,5-tetrahydrodipicolinate. Reaction R10147 (dapA), as in step 3 of module M00527.
Step 4: (2S,4S)-4-Hydroxy-2,3,4,5-tetrahydrodipicolinate <=> 2,3,4,5-Tetrahydrodipicolinate. Reaction R04198 (dapB), as in step 4 of module M00527. Alternatively: Reaction R04199 (dapB), as in step 4 of module M00527.
Step 5: 2,3,4,5-Tetrahydrodipicolinate <=> N-Succinyl-2-L-amino-6-oxoheptanedioate. Succinyl-CoA + 2,3,4,5-Tetrahydrodipicolinate + H2O <=> CoA + N-Succinyl-2-L-amino-6-oxoheptanedioate (R04365, EC 2.3.1.117). Catalysed by 2,3,4,5-tetrahydropyridine-2,6-dicarboxylate N-succinyltransferase: NQP51_05890.
Step 6: N-Succinyl-2-L-amino-6-oxoheptanedioate <=> N-Succinyl-LL-2,6-diaminoheptanedioate. N-Succinyl-LL-2,6-diaminoheptanedioate + 2-Oxoglutarate <=> N-Succinyl-2-L-amino-6-oxoheptanedioate + L-Glutamate (R04475, EC 2.6.1.17). Catalysed by acetylornithine/N-succinyldiaminopimelate aminotransferase: NQP51_02935, NQP51_04380.
Step 7: N-Succinyl-LL-2,6-diaminoheptanedioate <=> LL-2,6-Diaminoheptanedioate. Reaction R02734. No gene is listed for this step.
Step 8: LL-2,6-Diaminoheptanedioate <=> meso-2,6-Diaminoheptanedioate. Reaction R02735 (dapF), as in step 6 of module M00527.
Step 9: meso-2,6-Diaminoheptanedioate <=> L-Lysine. Reaction R00451 (lysA), as in step 7 of module M00527.

[Reductive citrate cycle (Arnon-Buchanan cycle) (module M00173, partly present)]
Step 1: Acetyl-CoA <=> Pyruvate. Reaction R01196 or R10866. No gene is listed for this step.
Step 2: Pyruvate <=> Phosphoenolpyruvate. Reaction R00199 or R00206. No gene is listed for this step.
Step 3: Phosphoenolpyruvate <=> Oxaloacetate. Orthophosphate + Oxaloacetate <=> H2O + Phosphoenolpyruvate + CO2 (R00345, EC 4.1.1.31). Catalysed by phosphoenolpyruvate carboxylase: NQP51_10435.
* Alternative to steps 2-3: Pyruvate <=> Oxaloacetate. ATP + Pyruvate + HCO3- <=> ADP + Orthophosphate + Oxaloacetate (R00344, EC 6.4.1.1). Catalysed by pyruvate carboxylase subunit A: accC (NQP51_18180).
Step 4: Oxaloacetate <=> (S)-Malate. Reaction R00342 (mdh), as in step 10 of module M00009.
Step 5: (S)-Malate <=> Fumarate. Reaction R01082 (fumC), as in step 9 of module M00009.
Step 6: Fumarate <=> Succinate. Reaction R02164 (NQP51_11390, NQP51_11385, NQP51_11395), as in step 8 of module M00009.
Step 7: Succinate <=> Succinyl-CoA. Reaction R00405 (sucD, sucC), as in step 7 of module M00009.
Step 8: Succinyl-CoA <=> 2-Oxoglutarate. Reaction R01197. No gene is listed for this step.
Step 9: 2-Oxoglutarate <=> Isocitrate. Reaction R00267 (NQP51_17935), as in step 3 of module M00009.
Step 10: Isocitrate <=> cis-Aconitate. Reaction R01900 (NQP51_02955, NQP51_02960), as in step 2 of module M00009.
Step 11: cis-Aconitate <=> Citrate. Reaction R01325 (NQP51_02955, NQP51_02960), as in step 2 of module M00009.
Step 12: Citrate <=> (3S)-Citryl-CoA. Reaction R01322. No gene is listed for this step.
Step 13: (3S)-Citryl-CoA <=> Oxaloacetate + Acetyl-CoA. Reaction R00354. No gene is listed for this step.

[Riboflavin biosynthesis, plants and bacteria, GTP => riboflavin/FMN/FAD (module M00125, partly present)]
Step 1: GTP <=> 2,5-Diamino-6-(5-phospho-D-ribosylamino)pyrimidin-4(3H)-one. GTP + 4 H2O <=> Formate + 2,5-Diamino-6-(5-phospho-D-ribosylamino)pyrimidin-4(3H)-one + 2 Orthophosphate (R00425, EC 3.5.4.25). Catalysed by 3,4-dihydroxy 2-butanone 4-phosphate synthase / GTP cyclohydrolase II: ribB (NQP51_05705).
Step 2: 2,5-Diamino-6-(5-phospho-D-ribosylamino)pyrimidin-4(3H)-one <=> 5-Amino-6-(5'-phosphoribosylamino)uracil. 2,5-Diamino-6-(5-phospho-D-ribosylamino)pyrimidin-4(3H)-one + H2O <=> 5-Amino-6-(5'-phosphoribosylamino)uracil + Ammonia (R03459, EC 3.5.4.26). Catalysed by diaminohydroxyphosphoribosylaminopyrimidine deaminase / 5-amino-6-(5-phosphoribosylamino)uracil reductase: ribD (NQP51_18265).
Step 3: 5-Amino-6-(5'-phosphoribosylamino)uracil <=> 5-Amino-6-(5'-phospho-D-ribitylamino)uracil. 5-Amino-6-(5'-phospho-D-ribitylamino)uracil + NADP+ <=> 5-Amino-6-(5'-phosphoribosylamino)uracil + NADPH + H+ (R03458, EC 1.1.1.193). Catalysed by diaminohydroxyphosphoribosylaminopyrimidine deaminase / 5-amino-6-(5-phosphoribosylamino)uracil reductase: ribD.
Step 4: 5-Amino-6-(5'-phospho-D-ribitylamino)uracil <=> 5-Amino-6-(1-D-ribitylamino)uracil. Reaction R07280. No gene is listed for this step.
Step 5: New starting compound: D-Ribulose 5-phosphate <=> L-3,4-Dihydroxybutan-2-one 4-phosphate. D-Ribulose 5-phosphate <=> L-3,4-Dihydroxybutan-2-one 4-phosphate + Formate (R07281, EC 4.1.99.12). Catalysed by 3,4-dihydroxy 2-butanone 4-phosphate synthase: ribB (NQP51_10855); 3,4-dihydroxy 2-butanone 4-phosphate synthase / GTP cyclohydrolase II: ribB.
Step 6: 5-Amino-6-(1-D-ribitylamino)uracil + L-3,4-Dihydroxybutan-2-one 4-phosphate <=> 6,7-Dimethyl-8-(D-ribityl)lumazine. 5-Amino-6-(1-D-ribitylamino)uracil + L-3,4-Dihydroxybutan-2-one 4-phosphate <=> 6,7-Dimethyl-8-(D-ribityl)lumazine + 2 H2O + Orthophosphate (R04457, EC 2.5.1.78). Catalysed by 6,7-dimethyl-8-ribityllumazine synthase: ribH (NQP51_04105).
Step 7: 6,7-Dimethyl-8-(D-ribityl)lumazine <=> Riboflavin. 2 6,7-Dimethyl-8-(D-ribityl)lumazine <=> Riboflavin + 5-Amino-6-(1-D-ribitylamino)uracil (R00066, EC 2.5.1.9). Catalysed by riboflavin synthase: NQP51_14970.
Step 8: Riboflavin <=> FMN. ATP + Riboflavin <=> ADP + FMN (R00549, EC 2.7.1.26). Catalysed by riboflavin kinase / FMN adenylyltransferase: NQP51_11520.
Step 9: FMN <=> FAD. ATP + FMN <=> Diphosphate + FAD (R00161, EC 2.7.7.2). Catalysed by riboflavin kinase / FMN adenylyltransferase: NQP51_11520.

[Methionine biosynthesis, aspartate => homoserine => methionine (module M00017, partly present)]
Step 1: L-Aspartate <=> 4-Phospho-L-aspartate. Reaction R00480 (NQP51_09380, thrA), as in step 1 of module M00527.
Step 2: 4-Phospho-L-aspartate <=> L-Aspartate 4-semialdehyde. Reaction R02291 (NQP51_12890), as in step 2 of module M00527.
Step 3: L-Aspartate 4-semialdehyde <=> L-Homoserine. Reaction R01773 (thrA), as in step 3 of module M00018. Alternatively: Reaction R01775 (thrA), as in step 3 of module M00018.
Step 4: L-Homoserine <=> O-Succinyl-L-homoserine. Reaction R01777. No gene is listed for this step.
Step 5: O-Succinyl-L-homoserine <=> L-Cystathionine. Reaction R03260. No gene is listed for this step.
Step 6: From the product of step 3: L-Homoserine <=> O-Phospho-L-homoserine. Reaction R01771 (NQP51_10095), as in step 4 of module M00018.
Step 7: O-Phospho-L-homoserine <=> L-Cystathionine. Reaction R13363. No gene is listed for this step.
Step 8: L-Cystathionine <=> L-Homocysteine. L-Cystathionine + H2O <=> L-Homocysteine + Ammonia + Pyruvate (R01286, EC 4.4.1.13). Catalysed by cysteine-S-conjugate beta-lyase: NQP51_05200, NQP51_13510.
Step 9: L-Homocysteine <=> L-Methionine. 5-Methyltetrahydrofolate + L-Homocysteine <=> Tetrahydrofolate + L-Methionine (R00946, EC 2.1.1.13). Catalysed by 5-methyltetrahydrofolate--homocysteine methyltransferase: metH (NQP51_08760), NQP51_08770. Alternatively: 5-Methyltetrahydropteroyltri-L-glutamate + L-Homocysteine <=> Tetrahydropteroyltri-L-glutamate + L-Methionine (R04405, EC 2.1.1.14). Catalysed by 5-methyltetrahydropteroyltriglutamate--homocysteine methyltransferase: metE (NQP51_07560).

[Pimeloyl-ACP biosynthesis, BioC-BioH pathway, malonyl-ACP => pimeloyl-ACP (module M00572, partly present)]
Step 1: Malonyl-[acyl-carrier protein] <=> Malonyl-[acp] methyl ester. Reaction R09543. No gene is listed for this step.
Step 2: Malonyl-[acp] methyl ester <=> 3-Ketoglutaryl-[acp] methyl ester. Malonyl-[acp] methyl ester + Malonyl-[acyl-carrier protein] <=> 3-Ketoglutaryl-[acp] methyl ester + CO2 + Acyl-carrier protein (R10115, EC 2.3.1.179, 2.3.1.41). Catalysed by 3-oxoacyl-[acyl-carrier-protein] synthase I: NQP51_11430; 3-oxoacyl-[acyl-carrier-protein] synthase II: fabF.
Step 3: 3-Ketoglutaryl-[acp] methyl ester <=> 3-Hydroxyglutaryl-[acp] methyl ester. 3-Ketoglutaryl-[acp] methyl ester + NADPH + H+ <=> 3-Hydroxyglutaryl-[acp] methyl ester + NADP+ (R10116, EC 1.1.1.100). Catalysed by 3-oxoacyl-[acyl-carrier protein] reductase: fabG, NQP51_05715, NQP51_07615, NQP51_08020, NQP51_08880.
Step 4: 3-Hydroxyglutaryl-[acp] methyl ester <=> Enoylglutaryl-[acp] methyl ester. 3-Hydroxyglutaryl-[acp] methyl ester <=> Enoylglutaryl-[acp] methyl ester + H2O (R10117, EC 4.2.1.59). Catalysed by 3-hydroxyacyl-[acyl-carrier-protein] dehydratase: NQP51_11435.
Step 5: Enoylglutaryl-[acp] methyl ester <=> Glutaryl-[acp] methyl ester. Enoylglutaryl-[acp] methyl ester + NADPH + H+ <=> Glutaryl-[acp] methyl ester + NADP+ (R10118, EC 1.3.1.10). Catalysed by enoyl-[acyl-carrier protein] reductase I: NQP51_06100.
Step 6: Glutaryl-[acp] methyl ester <=> 3-Ketopimeloyl-[acp] methyl ester. Glutaryl-[acp] methyl ester + Malonyl-[acyl-carrier protein] <=> 3-Ketopimeloyl-[acp] methyl ester + CO2 + Acyl-carrier protein (R10119, EC 2.3.1.179, 2.3.1.41). Catalysed by 3-oxoacyl-[acyl-carrier-protein] synthase I: NQP51_11430; 3-oxoacyl-[acyl-carrier-protein] synthase II: fabF.
Step 7: 3-Ketopimeloyl-[acp] methyl ester <=> 3-Hydroxypimeloyl-[acp] methyl ester. 3-Ketopimeloyl-[acp] methyl ester + NADPH + H+ <=> 3-Hydroxypimeloyl-[acp] methyl ester + NADP+ (R10120, EC 1.1.1.100). Catalysed by 3-oxoacyl-[acyl-carrier protein] reductase: fabG, NQP51_05715, NQP51_07615, NQP51_08020, NQP51_08880.
Step 8: 3-Hydroxypimeloyl-[acp] methyl ester <=> Enoylpimeloyl-[acp] methyl ester. 3-Hydroxypimeloyl-[acp] methyl ester <=> Enoylpimeloyl-[acp] methyl ester + H2O (R10121, EC 4.2.1.59). Catalysed by 3-hydroxyacyl-[acyl-carrier-protein] dehydratase: NQP51_11435.
Step 9: Enoylpimeloyl-[acp] methyl ester <=> Pimeloyl-[acyl-carrier protein] methyl ester. Enoylpimeloyl-[acp] methyl ester + NADPH + H+ <=> Pimeloyl-[acyl-carrier protein] methyl ester + NADP+ (R10122, EC 1.3.1.10). Catalysed by enoyl-[acyl-carrier protein] reductase I: NQP51_06100.
Step 10: Pimeloyl-[acyl-carrier protein] methyl ester <=> Pimeloyl-[acyl-carrier protein]. Reaction R09725. No gene is listed for this step.

[Menaquinone biosynthesis, chorismate (+ polyprenyl-PP) => menaquinol (module M00116, partly present)]
Step 1: Chorismate <=> Isochorismate (R01717, EC 5.4.4.2). Catalysed by isochorismate synthase: NQP51_00210.
Step 2: Isochorismate <=> 2-Succinyl-5-enolpyruvyl-6-hydroxy-3-cyclohexene-1-carboxylate. Isochorismate + 2-Oxoglutarate <=> 2-Succinyl-5-enolpyruvyl-6-hydroxy-3-cyclohexene-1-carboxylate + CO2 (R08165, EC 2.2.1.9). Catalysed by 2-succinyl-5-enolpyruvyl-6-hydroxy-3-cyclohexene-1-carboxylate synthase: menD (NQP51_05815).
Step 3: 2-Succinyl-5-enolpyruvyl-6-hydroxy-3-cyclohexene-1-carboxylate <=> (1R,6R)-6-Hydroxy-2-succinylcyclohexa-2,4-diene-1-carboxylate. Reaction R08166. No gene is listed for this step.
Step 4: (1R,6R)-6-Hydroxy-2-succinylcyclohexa-2,4-diene-1-carboxylate <=> 2-Succinylbenzoate. Reaction R04031. No gene is listed for this step.
Step 5: 2-Succinylbenzoate <=> 2-Succinylbenzoyl-CoA. ATP + 2-Succinylbenzoate + CoA <=> AMP + Diphosphate + 2-Succinylbenzoyl-CoA (R04030, EC 6.2.1.26). Catalysed by o-succinylbenzoate---CoA ligase: NQP51_05440.
Step 6: 2-Succinylbenzoyl-CoA <=> 1,4-Dihydroxy-2-naphthoyl-CoA. 2-Succinylbenzoyl-CoA <=> 1,4-Dihydroxy-2-naphthoyl-CoA + H2O (R07263, EC 4.1.3.36). Catalysed by naphthoate synthase: NQP51_05800.
Step 7: 1,4-Dihydroxy-2-naphthoyl-CoA <=> 1,4-Dihydroxy-2-naphthoate. 1,4-Dihydroxy-2-naphthoyl-CoA + H2O <=> 1,4-Dihydroxy-2-naphthoate + CoA (R07262, EC 3.1.2.28). Catalysed by 1,4-dihydroxy-2-naphthoyl-CoA hydrolase: NQP51_00205.
Step 8: 1,4-Dihydroxy-2-naphthoate + all-trans-Polyprenyl diphosphate <=> Demethylmenaquinol. all-trans-Polyprenyl diphosphate + 1,4-Dihydroxy-2-naphthoate <=> Demethylmenaquinol + Diphosphate + CO2 (R10757, EC 2.5.1.74). Catalysed by 1,4-dihydroxy-2-naphthoate polyprenyltransferase: menA (NQP51_05465).
Step 9: Demethylmenaquinol <=> Menaquinol. Demethylmenaquinol + S-Adenosyl-L-methionine <=> Menaquinol + S-Adenosyl-L-homocysteine (R09736, EC 2.1.1.163). Catalysed by demethylmenaquinone methyltransferase / 2-methoxy-6-polyprenyl-1,4-benzoquinol methylase: ubiE (NQP51_09245).

[Siroheme biosynthesis, glutamyl-tRNA => siroheme (module M00846, partly present)]
Step 1: L-Glutamyl-tRNA(Glu) <=> (S)-4-Amino-5-oxopentanoate. Reaction R04109 (hemA), as in step 2 of module M00121.
Step 2: (S)-4-Amino-5-oxopentanoate <=> 5-Aminolevulinate. Reaction R02272 (hemL), as in step 3 of module M00121.
Step 3: 5-Aminolevulinate <=> Porphobilinogen. Reaction R00036 (hemB), as in step 4 of module M00121.
Step 4: Porphobilinogen <=> Hydroxymethylbilane. Reaction R00084 (hemC), as in step 5 of module M00121.
Step 5: Hydroxymethylbilane <=> Uroporphyrinogen III. Reaction R03165 (NQP51_10775), as in step 6 of module M00121.
Step 6: Uroporphyrinogen III <=> Precorrin 2. 2 S-Adenosyl-L-methionine + Uroporphyrinogen III <=> 2 S-Adenosyl-L-homocysteine + Precorrin 2 (R03194, EC 2.1.1.107). Catalysed by uroporphyrin-III C-methyltransferase: cobA (NQP51_08800).
Step 7: Precorrin 2 <=> Sirohydrochlorin. Precorrin 2 + NAD+ <=> Sirohydrochlorin + NADH + H+ (R03947, EC 1.3.1.76). Catalysed by precorrin-2 dehydrogenase: NQP51_08795.
Step 8: Sirohydrochlorin <=> Siroheme. Reaction R02864. No gene is listed for this step.

[Thiamine biosynthesis, prokaryotes, AIR (+ DXP/tyrosine) => TMP/TPP (module M00127, partly present)]
Step 1: Sulfur-carrier protein <=> Adenylyl-[sulfur-carrier protein]. Reaction R07459. No gene is listed for this step.
Step 2: Adenylyl-[sulfur-carrier protein] <=> Thiocarboxy-[sulfur-carrier protein]. Reaction R07461. No gene is listed for this step.
Step 3: New starting compound: L-Tyrosine <=> Iminoglycine. L-Tyrosine + S-Adenosyl-L-methionine + Reduced acceptor <=> Iminoglycine + 4-Cresol + 5'-Deoxyadenosine + L-Methionine + Acceptor (R10246, EC 4.1.99.19). Catalysed by 2-iminoacetate synthase: thiH (NQP51_03670).
